ZS_bin_11_pep (JianfengLiu1/Biohydrogen_GEMs_iMeta): Pentose phosphate pathway
Organism: an organism or community that the file does not name
13 reactions and 11 genes.
The model file names no subsystems; reactions are grouped by the subsystem or pathway that their identifiers have in BiGG, VMH, KEGG or MetaCyc, so a group may be only a fragment of its pathway.

- D-Glucose 6-phosphate + NADP+ <=> 6-phospho-D-glucono-1,5-lactone + H+ + NADPH in the cytosol. Glucose 6-phosphate dehydrogenase (EC 1.1.1.363, 1.1.1.49), no gene assigned. Rhea 15841, 15842; KEGG R00835; MetaNetX MNXR99907.
- 6-phospho-D-glucono-1,5-lactone + H2O => 6-Phospho-D-gluconate + H+ in the cytosol. 6-phosphogluconolactonase (EC 3.1.1.31), encoded by ZS_bin_11_GM000196. Rhea 12556, 12557; KEGG R02035; MetaNetX MNXR102539.
- 6-Phospho-D-gluconate => 2-Dehydro-3-deoxy-D-gluconate 6-phosphate + H2O in the cytosol. 6-phosphogluconate dehydratase (EC 4.2.1.12), encoded by ZS_bin_11_GM000955. Rhea 17277, 17278; KEGG R02036; MetaNetX MNXR97898.
- 2-Dehydro-3-deoxy-D-gluconate 6-phosphate => Glyceraldehyde 3-phosphate + Pyruvate in the cytosol. 2-dehydro-3-deoxy-phosphogluconate aldolase (EC 4.1.2.14, 4.1.2.55), no gene assigned. Rhea 17089, 17090; KEGG R05605; MetaNetX MNXR97897.
- Alpha-D-Ribose 5-phosphate + D-Xylulose 5-phosphate <=> Glyceraldehyde 3-phosphate + Sedoheptulose 7-phosphate in the cytosol. Transketolase (EC 2.2.1.1), encoded by ZS_bin_11_GM001321 or ZS_bin_11_GM001322 or (ZS_bin_11_GM001321 and ZS_bin_11_GM001322). MetaNetX MNXR104868.
- D-Erythrose 4-phosphate + D-Xylulose 5-phosphate <=> D-Fructose 6-phosphate + Glyceraldehyde 3-phosphate in the cytosol. Transketolase (EC 2.2.1.1), encoded by ZS_bin_11_GM001321 or ZS_bin_11_GM001322 or (ZS_bin_11_GM001321 and ZS_bin_11_GM001322). Rhea 27626, 27627; KEGG R01830; MetaNetX MNXR104869.
- ATP + Sedoheptulose 7-phosphate => ADP + H+ + Sedoheptulose 1,7-bisphosphate in the cytosol. Phosphofructokinase (s7p) (EC 2.7.1.11), encoded by ZS_bin_11_GM001340. Rhea 31443, 31444; KEGG R01843; MetaNetX MNXR102510.
- Sedoheptulose 1,7-bisphosphate <=> Dihydroxyacetone phosphate + D-Erythrose 4-phosphate in the cytosol. Sedoheptulose 1,7-bisphosphate D-glyceraldehyde-3-phosphate-lyase (EC 4.1.2.13), encoded by ZS_bin_11_GM000506. Rhea 30167, 30168; KEGG R01829; MetaNetX MNXR99461.
- H2O + Sedoheptulose 1,7-bisphosphate => Phosphate + Sedoheptulose 7-phosphate in the cytosol. Sedoheptulose-bisphosphatase (EC 3.1.3.11, 3.1.3.37), encoded by ZS_bin_11_GM000436. Rhea 17461, 17462; KEGG R01845; MetaNetX MNXR104279.
- D-Glucose 6-phosphate <=> Beta D glucose 6 phosphate in the cytosol. Glucose 6 phosphate isomerase (EC 5.1.3.15, 5.3.1.9), encoded by ZS_bin_11_GM000072. MetaNetX MNXR99909.
- 2-deoxy-alpha-D-ribose 1-phosphate => 2-Deoxy-D-ribose 5-phosphate + 2 H+ in the cytosol. PPM2_2, encoded by ZS_bin_11_GM001293.
- Alpha-D-Ribose 5-phosphate <=> D-Ribulose 5-phosphate in the cytosol. Ribose-5-phosphate isomerase (EC 5.3.1.6), encoded by ZS_bin_11_GM001115. MetaNetX MNXR104084.
- D-Ribulose 5-phosphate <=> D-Xylulose 5-phosphate in the cytosol. Ribulose 5-phosphate 3-epimerase (EC 5.1.3.1), encoded by ZS_bin_11_GM000790. Rhea 13677, 13678; KEGG R01529; MetaNetX MNXR104083.